TCA cycle in an organism or community that the file does not name
Subsystem of iLB1027_lipid (pwendering/respiration_modelling), a genome-scale metabolic model of an organism or community that the file does not name. It holds 11 reactions and 12 genes.

1. Malate dehydrogenase (NAD), mitochondria, EC 1.1.1.37
   H+ + NADH + Oxaloacetate <-> NAD+ + L-Malate  (mitochondrion)
   Genes: (309596) or (310652)
   Note: TCA genes upregulated at night. Literature: Plant Physiol. Vol. 161, 2013; Protist, Vol. 157, 91-124, April 2006; doi:10.3390/md11114662. DOI: 10.1371/journal.pone.0110154

2. Malate:NAD+ oxidoreductase (decarboxylating), EC 1.1.1.39
   NAD+ + L-Malate -> NADH + CO2 + Pyruvate  (mitochondrion)
   Genes: 301347
   Note: Valenzuela et al. Biotechnology for Biofuels 2012, 5:40; Kroth et al PLoS One 2008,3(1):e1426. Model modified in Pt3 (ID: 301347). Alternate ID is 56501.

3. Fumarase, mitochondrial, EC 4.2.1.2
   H2O + Fumarate <-> L-Malate  (mitochondrion)
   Genes: 305816
   Note: TCA genes upregulated at night. Literature: Plant Physiol. Vol. 161, 2013; Protist, Vol. 157, 91-124, April 2006; doi:10.3390/md11114662

4. Malate:NADP oxidoreductase (decarboxylating), EC 1.1.1.40
   NADP+ + L-Malate -> NADPH + CO2 + Pyruvate  (mitochondrion)
   Genes: 308042
   Note: Valenzuela report peroxisome (SKK motif), pipeline predicts mitochondria. Might be NAD-dependent based on DOI: 10.1371/journal.pone.0110154. Literature: Valenzuela et al Biotechnology for Biofuels 2012, 5:40; Kroth et al PLoS One 2008,3(1):e1426.

5. ATP citrate synthase, EC 2.3.3.8
   ATP + CoA + Citrate -> Phosphate + ADP + Acetyl-CoA + Oxaloacetate  (cytoplasm)
   Genes: 301890
   Note: Based on homology.

6. Phosphoenolpyruvate carboxykinase, EC 4.1.1.49
   ATP + Oxaloacetate -> ADP + CO2 + Phosphoenolpyruvate  (mitochondrion)
   Genes: 307135
   Note: Based on homology. Expression data in Valenzuela et al. Biotechnology for Biofuels 2012, 5:40. DOI: 10.1371/journal.pone.0110154. Pt3 gene model incorrectly fused to a PPR repeat polypeptide. Probable N-term is at M1276.

7. Succinyl-CoA ligase (ADP-forming), EC 6.2.1.5
   ATP + CoA + Succinate <-> Phosphate + ADP + Succinyl-CoA  (mitochondrion)
   Genes: 311854 and 304040
   Note: TCA genes upregulated at night. Literature: Plant Physiol. Vol. 161, 2013; Protist, Vol. 157, 91-124, April 2006; doi:10.3390/md11114662

8. Citrate hydro-lyase (cis-aconitate-forming), EC 4.2.1.3
   H2O + cis-Aconitate <-> Citrate  (mitochondrion)
   Genes: 303669
   Note: May be cytosolic. TCA genes upregulated at night. Literature: Plant Physiol. Vol. 161, 2013; Protist, Vol. 157, 91-124, April 2006; doi:10.3390/md11114662.

9. Isocitrate hydro-lyase (cis-aconitate-forming), EC 4.2.1.3
   H2O + cis-Aconitate <-> Isocitrate  (mitochondrion)
   Genes: 303669
   Note: May be cytosolic. TCA genes upregulated at night. Literature: Plant Physiol. Vol. 161, 2013; Protist, Vol. 157, 91-124, April 2006; doi:10.3390/md11114662.

10. Isocitrate dehydrogenase, EC 1.1.1.42
   NADP+ + Isocitrate -> NADPH + CO2 + 2-Oxoglutarate  (mitochondrion)
   Genes: (302582) or (307816)
   Note: Diel expression data: doi:10.1104/pp.112.206177

11. Malate:NADP oxidoreductase (decarboxylating), EC 1.1.1.40
   NADP+ + L-Malate <-> NADPH + CO2 + Pyruvate  (peroxisome)
   Genes: 308042
   Note: Based on homology. Possible mitochondrial/peroxisome dual targeting based on Valenzuela et al Biotechnology for Biofuels 2012, 5:40. Can regenerate NADPH used in beta-oxidation. Might be NAD-dependent based on DOI: 10.1371/journal.pone.0110154.

Genes: 309596, 310652, 301347, 301890, 307135, 311854, 304040, 305816, 303669, 308042, 302582, 307816